Transport reactions in Homo sapiens (part 5 of 21)
Subsystem of blankName (saracardoso/Metabolic_Models), a genome-scale metabolic model of Homo sapiens. It holds 4034 reactions and 586 genes.

625. MAR01086
   leukotriene E4 [cytosol] → leukotriene E4 [extracellular]
   Genes: SLC22A10
   Evidence: PMID 12883891, 12856180, 11023036, 1554704, 18021224, 4553030, 793184, 8725559, 8781017, 12739169 Closed in the default model.

626. MAR06155
   HCO3- [cytosol] + leukotriene E4 [extracellular] + S-glutathionyl-2-4-dinitrobenzene [cytosol] → HCO3- [extracellular] + leukotriene E4 [cytosol] + S-glutathionyl-2-4-dinitrobenzene [extracellular]
   Genes: SLCO1B1
   Evidence: PMID 14579113, 11076396 Closed in the default model.

627. MAR01286
   leukotriene E4 [cytosol] → leukotriene E4 [peroxisome]

628. MAR01089
   leukotriene E4 [cytosol] ⇌ leukotriene E4 [nucleus]

629. MAR06156
   HCO3- [cytosol] + leukotriene E4 [extracellular] + S-glutathionyl-ethacrynic acid [cytosol] → HCO3- [extracellular] + leukotriene E4 [cytosol] + S-glutathionyl-ethacrynic acid [extracellular]
   Genes: SLCO1B1
   Evidence: PMID 14579113, 11076396 Closed in the default model.

630. MAR06163
   glutathionyl-leukotriene C4 [cytosol] + HCO3- [cytosol] + prostaglandin A1 [extracellular] → glutathionyl-leukotriene C4 [extracellular] + HCO3- [extracellular] + prostaglandin A1 [cytosol]
   Genes: SLCO1B1
   Evidence: PMID 14579113, 11076396 Closed in the default model.

631. MAR06259
   prostaglandin A1 [cytosol] → prostaglandin A1 [extracellular]
   Genes: SLC22A10
   Evidence: PMID 12883891, 12856180, 11023036, 1554704, 18021224, 4553030, 793184, 8725559, 8781017, 12739169 Closed in the default model.

632. MAR06164
   HCO3- [cytosol] + prostaglandin A1 [extracellular] + S-glutathionyl-2-4-dinitrobenzene [cytosol] → HCO3- [extracellular] + prostaglandin A1 [cytosol] + S-glutathionyl-2-4-dinitrobenzene [extracellular]
   Genes: SLCO1B1
   Evidence: PMID 14579113, 11076396 Closed in the default model.

633. MAR06165
   HCO3- [cytosol] + prostaglandin A1 [extracellular] + S-glutathionyl-ethacrynic acid [cytosol] → HCO3- [extracellular] + prostaglandin A1 [cytosol] + S-glutathionyl-ethacrynic acid [extracellular]
   Genes: SLCO1B1
   Evidence: PMID 14579113, 11076396 Closed in the default model.

634. MAR06169
   glutathionyl-leukotriene C4 [cytosol] + HCO3- [cytosol] + prostaglandin B1 [extracellular] → glutathionyl-leukotriene C4 [extracellular] + HCO3- [extracellular] + prostaglandin B1 [cytosol]
   Genes: SLCO1B1
   Evidence: PMID 14579113, 11076396 Closed in the default model.

635. MAR06261
   prostaglandin B1 [cytosol] ⇌ prostaglandin B1 [extracellular]
   Genes: SLC22A10
   Evidence: PMID 12883891, 12856180, 11023036, 1554704, 18021224, 4553030, 793184, 8725559, 8781017, 12739169

636. MAR06170
   HCO3- [cytosol] + prostaglandin B1 [extracellular] + S-glutathionyl-2-4-dinitrobenzene [cytosol] → HCO3- [extracellular] + prostaglandin B1 [cytosol] + S-glutathionyl-2-4-dinitrobenzene [extracellular]
   Genes: SLCO1B1
   Evidence: PMID 14579113, 11076396 Closed in the default model.

637. MAR06171
   HCO3- [cytosol] + prostaglandin B1 [extracellular] + S-glutathionyl-ethacrynic acid [cytosol] → HCO3- [extracellular] + prostaglandin B1 [cytosol] + S-glutathionyl-ethacrynic acid [extracellular]
   Genes: SLCO1B1
   Evidence: PMID 14579113, 11076396 Closed in the default model.

638. MAR06184
   glutathionyl-leukotriene C4 [cytosol] + HCO3- [cytosol] + prostaglandin D2 [extracellular] → glutathionyl-leukotriene C4 [extracellular] + HCO3- [extracellular] + prostaglandin D2 [cytosol]
   Genes: SLCO1B1
   Evidence: PMID 14579113, 11076396 Closed in the default model.

639. MAR06199
   glutathionyl-leukotriene C4 [cytosol] + HCO3- [cytosol] + prostaglandin F2alpha [extracellular] → glutathionyl-leukotriene C4 [extracellular] + HCO3- [extracellular] + prostaglandin F2alpha [cytosol]
   Genes: SLCO1B1
   Evidence: PMID 14579113, 11076396 Closed in the default model.

640. Resistance-Nodulation-Cell Division (Rnd) Tcdb:2.A.60.1.14 (MAR02390)
   glutathionyl-leukotriene C4 [cytosol] + HCO3- [cytosol] + Chenodeoxycholate [extracellular] → glutathionyl-leukotriene C4 [extracellular] + HCO3- [extracellular] + Chenodeoxycholate [cytosol]
   Genes: SLCO1A2
   Evidence: PMID 11076394, 11076396, 14579113 Closed in the default model.

641. ATP-Binding Cassette (ABC) Tcdb:3.A.1.208.2 (MAR02276)
   ATP [cytosol] + H2O [cytosol] + Chenodeoxycholate [cytosol] → ADP [cytosol] + H+ [cytosol] + Pi [cytosol] + Chenodeoxycholate [extracellular]
   Genes: ABCC2
   Evidence: PMID 14716480, 15209530, 15297262 Closed in the default model.

642. Glycoside-Pentoside-Hexuronide (Gph):Cation Symporter Tcdb:2.A.28.1.1 (MAR02384)
   2 Na+ [extracellular] + Chenodeoxycholate [extracellular] → 2 Na+ [cytosol] + Chenodeoxycholate [cytosol]
   Genes: SLC10A1
   Evidence: PMID 11076396, 11819755, 17404808, 6384004 Closed in the default model.

643. Facilitated Diffusion (MAR02277)
   Chenodeoxycholate [cytosol] → Chenodeoxycholate [endoplasmic reticulum]
   Evidence: PMID 15975683 Closed in the default model.

644. Formation of Sulfochenodeoxycholate (MAR10447)
   PAPS + Chenodeoxycholate → H+ + PAP + sulfochenodeoxycholate  (cytosol)
   Genes: SULT2A1
   Evidence: PMID 19131563, 16949895

645. Resistance-Nodulation-Cell Division (Rnd) Tcdb:2.A.60.1.14 (MAR02392)
   HCO3- [cytosol] + S-glutathionyl-2-4-dinitrobenzene [cytosol] + Chenodeoxycholate [extracellular] → HCO3- [extracellular] + S-glutathionyl-2-4-dinitrobenzene [extracellular] + Chenodeoxycholate [cytosol]
   Genes: SLCO1A2
   Evidence: PMID 11076394, 11076396, 14579113

646. Resistance-Nodulation-Cell Division (Rnd) Tcdb:2.A.60.1.14 (MAR02394)
   HCO3- [cytosol] + S-glutathionyl-ethacrynic acid [cytosol] + Chenodeoxycholate [extracellular] → HCO3- [extracellular] + S-glutathionyl-ethacrynic acid [extracellular] + Chenodeoxycholate [cytosol]
   Genes: SLCO1A2
   Evidence: PMID 11076394, 11076396, 14579113 Closed in the default model.

647. MAR06138
   bilirubin-bisglucuronoside [extracellular] + HCO3- [cytosol] + S-glutathionyl-ethacrynic acid [cytosol] → bilirubin-bisglucuronoside [cytosol] + HCO3- [extracellular] + S-glutathionyl-ethacrynic acid [extracellular]
   Genes: SLCO1B1
   Evidence: PMID 14579113, 11076396 Closed in the default model.

648. MAR08631
   bilirubin-bisglucuronoside [extracellular] + HCO3- [cytosol] → bilirubin-bisglucuronoside [cytosol] + HCO3- [extracellular]
   Genes: SLCO1B1 Closed in the default model.

649. MAR06135
   dehydroepiandrosterone sulfate [extracellular] + HCO3- [cytosol] + S-glutathionyl-ethacrynic acid [cytosol] → dehydroepiandrosterone sulfate [cytosol] + HCO3- [extracellular] + S-glutathionyl-ethacrynic acid [extracellular]
   Genes: SLCO1B1
   Evidence: PMID 14579113, 11076396 Closed in the default model.

650. MAR06249
   dehydroepiandrosterone sulfate [extracellular] → dehydroepiandrosterone sulfate [cytosol]
   Genes: ABCC11 or SLCO2B1
   Evidence: PMID 12883891, 12856180, 11023036, 1554704, 18021224, 4553030, 793184, 8725559, 8781017, 12739169 Closed in the default model.

651. MAR08847
   dehydroepiandrosterone sulfate [extracellular] + HCO3- [cytosol] → dehydroepiandrosterone sulfate [cytosol] + HCO3- [extracellular]
   Genes: SLCO1A2 or SLCO1B3 or SLCO1B1 or SLCO2B1 Closed in the default model.

652. Folate Transport by OATP (MAR09885)
   folate [extracellular] + HCO3- [cytosol] → folate [cytosol] + HCO3- [extracellular]
   Genes: SLCO1A2 or SLCO1B1 Closed in the default model.

653. MAR08745
   hydroxide [cytosol] + thiamin-P [mitochondria] → hydroxide [mitochondria] + thiamin-P [cytosol] Closed in the default model.

654. Thiamine Monophosphate Transport in via Anion Antiport (MAR01782)
   H2O [cytosol] + thiamin-P [extracellular] ⇌ H2O [extracellular] + thiamin-P [cytosol]
   Genes: SLC19A1
   Evidence: PMID 10542220, 14770311

655. Thiamine Monophosphate Transport, Mitochondrial (MAR01788)
   H2O [mitochondria] + thiamin-P [cytosol] ⇌ H2O [cytosol] + thiamin-P [mitochondria]
   Evidence: PMID 12014993, 9755848

656. Hydroxyprogesterone Transport, Antiport (MAR11647)
   20alpha-hydroxy-4-pregnen-3-one [extracellular] + hydroxide [cytosol] ⇌ 20alpha-hydroxy-4-pregnen-3-one [cytosol] + hydroxide [extracellular]
   Genes: SLC19A1
   Evidence: PMID 17687501

657. MAR07977
   20alpha-hydroxy-4-pregnen-3-one [cytosol] → 20alpha-hydroxy-4-pregnen-3-one [extracellular] Closed in the default model.

658. Hydroxyprogesterone Transport, Active (MAR11573)
   20alpha-hydroxy-4-pregnen-3-one [extracellular] + ATP [cytosol] + H2O [cytosol] + Na+ [extracellular] → 20alpha-hydroxy-4-pregnen-3-one [cytosol] + ADP [cytosol] + H+ [cytosol] + Na+ [cytosol] + Pi [cytosol]
   Evidence: PMID 14980004 Closed in the default model.

659. MAR07685
   hydroxide [extracellular] + THF [cytosol] → hydroxide [cytosol] + THF [extracellular]
   Genes: SLC19A1
   Evidence: PMID 9602167 Closed in the default model.

660. Transport of Trans-4-Coumarate, Extracellular (MAR11756)
   4-coumarate [cytosol] + hydroxide [extracellular] ⇌ hydroxide [cytosol] + 4-coumarate [extracellular]
   Genes: SLC22A11
   Evidence: PMID 21538853, 17229912

661. Transport by Rfc into Extracellular Space (MAR11805)
   hydroxide [cytosol] + 5,10-methylene-THF [extracellular] ⇌ 5,10-methylene-THF [cytosol] + hydroxide [extracellular]
   Genes: SLC19A1
   Evidence: PMID 12852262

662. MAR03950
   5,10-methylene-THF [cytosol] → 5,10-methylene-THF [mitochondria] Closed in the default model.

663. Transport by ABCa11 into Extracellular Space (MAR11809)
   5,10-methylene-THF [cytosol] + ATP [cytosol] + H2O [cytosol] → ADP [cytosol] + H+ [cytosol] + Pi [cytosol] + 5,10-methylene-THF [extracellular]
   Genes: ABCB4 or ABCC2 or ABCC1 or ABCC5 or ABCG2 or ABCC11 or ABCC4
   Evidence: PMID 21568705 Closed in the default model.

664. Transport by Pcet into Extracellular Space (MAR11787)
   H+ [extracellular] + 5,10-methylene-THF [extracellular] → 5,10-methylene-THF [cytosol] + H+ [cytosol]
   Genes: SLC46A1
   Evidence: PMID 24653705, 23609145

665. Transport by Folr into Extracellular Space (MAR11800), EC 3.6.3.44
   5,10-methylene-THF [extracellular] → 5,10-methylene-THF [cytosol]
   Genes: FOLR1 or FOLR3 or FOLR2
   Evidence: PMID 21568705 Closed in the default model.

666. MAR07687
   3 hydroxide [extracellular] + thiamin-PPP [cytosol] → 3 hydroxide [cytosol] + thiamin-PPP [extracellular]
   Genes: SLC19A1
   Evidence: PMID 9602167 Closed in the default model.

667. Tetrahydrofolate Transport via Anion Antiport (MAR01780)
   H2O [cytosol] + THF [extracellular] → H2O [extracellular] + THF [cytosol]
   Genes: SLC19A1
   Evidence: PMID 11375437, 14770311 Closed in the default model.

668. MAR03952
   THF [cytosol] ⇌ THF [mitochondria]

669. MAR08134
   THF [cytosol] ⇌ THF [lysosome]

670. MAR06524
   chloride [extracellular] + Na+ [extracellular] → chloride [cytosol] + Na+ [cytosol]
   Genes: SLC12A3 Closed in the default model.

671. MAR06525
   chloride [extracellular] + HCO3- [cytosol] → chloride [cytosol] + HCO3- [extracellular]
   Genes: SLC4A1 or CELSR3 or SLC26A4 or SLC26A3 or SLC4A9 or SLC4A3 or SLC4A2 Closed in the default model.

672. MAR06526
   2 chloride [extracellular] + Na+ [extracellular] + NH4+ [extracellular] → 2 chloride [cytosol] + Na+ [cytosol] + NH4+ [cytosol]
   Genes: SLC12A2 or SLC12A1

673. MAR06527
   chloride [extracellular] + NH4+ [extracellular] → chloride [cytosol] + NH4+ [cytosol]
   Genes: SLC12A7 or SLC12A4 or SLC12A6 Closed in the default model.

674. MAR06532
   2 chloride [extracellular] + HCO3- [cytosol] → 2 chloride [cytosol] + HCO3- [extracellular]
   Genes: SLC4A8 or SLC4A10 or SLC26A6 Closed in the default model.

675. MAR06534
   chloride [extracellular] + 2 HCO3- [cytosol] → chloride [cytosol] + 2 HCO3- [extracellular]
   Genes: SLC26A8 or SLC26A7 or SLC26A2 or SLC26A9 Closed in the default model.

676. MAR08671
   chloride [extracellular] + 2 iodide [cytosol] → chloride [cytosol] + 2 iodide [extracellular]
   Genes: SLC26A4 Closed in the default model.

677. MAR06989
   iodide [extracellular] + Na+ [extracellular] → iodide [cytosol] + Na+ [cytosol]
   Genes: SLC5A5 Closed in the default model.

678. MAR07739
   iodide [cytosol] → iodide [extracellular]
   Genes: SLC5A8 Closed in the default model.

679. MAR08924
   iodide [extracellular] + 2 Na+ [extracellular] → iodide [cytosol] + 2 Na+ [cytosol]
   Genes: SLC5A5 Closed in the default model.

680. MAR06990
   iodide [cytosol] ⇌ iodide [endoplasmic reticulum]

681. MAR09591
   alanine [extracellular] + chloride [extracellular] + 2 Na+ [extracellular] → alanine [cytosol] + chloride [cytosol] + 2 Na+ [cytosol]
   Genes: SLC6A9 or SLC6A14 Closed in the default model.

682. MAR05458
   alanine [cytosol] + glycine [extracellular] ⇌ alanine [extracellular] + glycine [cytosol]
   Genes: SLC7A5 or SLC7A10 or SLC3A2
   Evidence: PMID 14770309, 14770310

683. MAR05077
   alanine [extracellular] → alanine [cytosol]
   Genes: (SLC7A8 and SLC3A2) or SLC7A2 or SLC7A5 or SLC36A1 or SLC7A10 or SLC7A1 or SLC43A1 or SLC7A7 or SLC7A3 or SLC43A2
   Evidence: PMID 12930836, 16288981, 911815, 10049700, 10574970, 11389679, 11557028, 11564694, 12824232, 14574404 Closed in the default model.

684. MAR05473
   alanine [cytosol] + glutamine [extracellular] ⇌ alanine [extracellular] + glutamine [cytosol]
   Genes: SLC7A5 or SLC7A10 or SLC3A2
   Evidence: PMID 14770309, 14770310

685. MAR05305
   alanine [extracellular] + Na+ [extracellular] → alanine [cytosol] + Na+ [cytosol]
   Genes: SLC7A2 or SLC6A15 or SLC1A5 or SLC38A1 or SLC1A4 or SLC38A2 or SLC38A4 or SLC7A1 or SLC7A3 or SLC6A19 or SLC6A14
   Evidence: PMID 12845534, 10823827, 11452978, 15632147 Closed in the default model.

686. MAR05474
   alanine [cytosol] + serine [extracellular] ⇌ alanine [extracellular] + serine [cytosol]
   Genes: SLC7A5
   Evidence: PMID 14770309, 14770310

687. MAR05307
   alanine [extracellular] + H+ [cytosol] + 2 Na+ [extracellular] → alanine [cytosol] + H+ [extracellular] + 2 Na+ [cytosol]
   Genes: SLC38A5 or SLC38A3

688. MAR05475
   alanine [cytosol] + methionine [extracellular] ⇌ alanine [extracellular] + methionine [cytosol]
   Genes: SLC7A5
   Evidence: PMID 14770309, 14770310

689. MAR05476
   alanine [cytosol] + tryptophan [extracellular] ⇌ alanine [extracellular] + tryptophan [cytosol]
   Genes: SLC7A5
   Evidence: PMID 14770309, 14770310

690. MAR05477
   alanine [cytosol] + phenylalanine [extracellular] ⇌ alanine [extracellular] + phenylalanine [cytosol]
   Genes: SLC7A5
   Evidence: PMID 14770309, 14770310

691. MAR05478
   alanine [cytosol] + tyrosine [extracellular] ⇌ alanine [extracellular] + tyrosine [cytosol]
   Genes: SLC7A5
   Evidence: PMID 14770309, 14770310

692. MAR05479
   alanine [cytosol] + cysteine [extracellular] ⇌ alanine [extracellular] + cysteine [cytosol]
   Genes: SLC7A5
   Evidence: PMID 14770309, 14770310

693. MAR05480
   alanine [cytosol] + leucine [extracellular] ⇌ alanine [extracellular] + leucine [cytosol]
   Genes: SLC7A5
   Evidence: PMID 14770309, 14770310

694. MAR05481
   alanine [cytosol] + proline [extracellular] ⇌ alanine [extracellular] + proline [cytosol]
   Genes: SLC7A5
   Evidence: PMID 14770309, 14770310

695. MAR05482
   alanine [cytosol] + asparagine [extracellular] ⇌ alanine [extracellular] + asparagine [cytosol]
   Genes: SLC7A5
   Evidence: PMID 14770309, 14770310

696. MAR05483
   alanine [cytosol] + valine [extracellular] ⇌ alanine [extracellular] + valine [cytosol]
   Genes: SLC7A5
   Evidence: PMID 14770309, 14770310

697. MAR05484
   alanine [cytosol] + threonine [extracellular] ⇌ alanine [extracellular] + threonine [cytosol]
   Genes: SLC7A5
   Evidence: PMID 14770309, 14770310

698. MAR05485
   alanine [cytosol] + homoserine [extracellular] ⇌ alanine [extracellular] + homoserine [cytosol]
   Genes: SLC7A5
   Evidence: PMID 14770309, 14770310

699. MAR05486
   alanine [cytosol] + isoleucine [extracellular] ⇌ alanine [extracellular] + isoleucine [cytosol]
   Genes: SLC7A5
   Evidence: PMID 14770309, 14770310

700. MAR05602
   alanine [extracellular] + glycine [cytosol] + Na+ [extracellular] → alanine [cytosol] + glycine [extracellular] + Na+ [cytosol]
   Genes: SLC7A6 or SLC7A5
   Evidence: PMID 14770309, 14770310

701. MAR05587
   alanine [cytosol] + glycine [extracellular] + Na+ [extracellular] → alanine [extracellular] + glycine [cytosol] + Na+ [cytosol]
   Genes: SLC7A6 or SLC7A5
   Evidence: PMID 14770309, 14770310

702. MAR05603
   alanine [extracellular] + glutamine [cytosol] + Na+ [extracellular] → alanine [cytosol] + glutamine [extracellular] + Na+ [cytosol]
   Genes: SLC7A6 or SLC1A5
   Evidence: PMID 14770309, 14770310

703. MAR05618
   alanine [cytosol] + glutamine [extracellular] + Na+ [extracellular] → alanine [extracellular] + glutamine [cytosol] + Na+ [cytosol]
   Genes: SLC7A6 or SLC1A5
   Evidence: PMID 14770309, 14770310

704. MAR05604
   alanine [extracellular] + Na+ [extracellular] + serine [cytosol] → alanine [cytosol] + Na+ [cytosol] + serine [extracellular]
   Genes: SLC7A6 or SLC1A5 or SLC1A4
   Evidence: PMID 14770309, 14770310

705. MAR05633
   alanine [cytosol] + Na+ [extracellular] + serine [extracellular] → alanine [extracellular] + Na+ [cytosol] + serine [cytosol]
   Genes: SLC7A6 or SLC1A5 or SLC1A4
   Evidence: PMID 14770309, 14770310

706. MAR05605
   alanine [extracellular] + methionine [cytosol] + Na+ [extracellular] → alanine [cytosol] + methionine [extracellular] + Na+ [cytosol]
   Genes: SLC7A6 or SLC7A5
   Evidence: PMID 14770309, 14770310

707. MAR05648
   alanine [cytosol] + methionine [extracellular] + Na+ [extracellular] → alanine [extracellular] + methionine [cytosol] + Na+ [cytosol]
   Genes: SLC7A6 or SLC7A5
   Evidence: PMID 14770309, 14770310

708. MAR05606
   alanine [extracellular] + Na+ [extracellular] + tryptophan [cytosol] → alanine [cytosol] + Na+ [cytosol] + tryptophan [extracellular]
   Genes: SLC7A6 or SLC7A5
   Evidence: PMID 14770309, 14770310

709. MAR05663
   alanine [cytosol] + Na+ [extracellular] + tryptophan [extracellular] → alanine [extracellular] + Na+ [cytosol] + tryptophan [cytosol]
   Genes: SLC7A6 or SLC7A5
   Evidence: PMID 14770309, 14770310

710. MAR05607
   alanine [extracellular] + Na+ [extracellular] + phenylalanine [cytosol] → alanine [cytosol] + Na+ [cytosol] + phenylalanine [extracellular]
   Genes: SLC7A6 or SLC7A5
   Evidence: PMID 14770309, 14770310

711. MAR05678
   alanine [cytosol] + Na+ [extracellular] + phenylalanine [extracellular] → alanine [extracellular] + Na+ [cytosol] + phenylalanine [cytosol]
   Genes: SLC7A6
   Evidence: PMID 14770309, 14770310 Closed in the default model.

712. MAR05608
   alanine [extracellular] + Na+ [extracellular] + tyrosine [cytosol] → alanine [cytosol] + Na+ [cytosol] + tyrosine [extracellular]
   Genes: SLC7A6 or SLC7A5
   Evidence: PMID 14770309, 14770310

713. MAR05693
   alanine [cytosol] + Na+ [extracellular] + tyrosine [extracellular] → alanine [extracellular] + Na+ [cytosol] + tyrosine [cytosol]
   Genes: SLC7A6
   Evidence: PMID 14770309, 14770310 Closed in the default model.

714. MAR05609
   alanine [extracellular] + cysteine [cytosol] + Na+ [extracellular] → alanine [cytosol] + cysteine [extracellular] + Na+ [cytosol]
   Genes: SLC7A6 or SLC1A5 or SLC1A4
   Evidence: PMID 14770309, 14770310

715. MAR05708
   alanine [cytosol] + cysteine [extracellular] + Na+ [extracellular] → alanine [extracellular] + cysteine [cytosol] + Na+ [cytosol]
   Genes: SLC7A6 or SLC1A5 or SLC1A4
   Evidence: PMID 14770309, 14770310

716. MAR05610
   alanine [extracellular] + leucine [cytosol] + Na+ [extracellular] → alanine [cytosol] + leucine [extracellular] + Na+ [cytosol]
   Genes: SLC7A6 or SLC7A5
   Evidence: PMID 14770309, 14770310

717. MAR05723
   alanine [cytosol] + leucine [extracellular] + Na+ [extracellular] → alanine [extracellular] + leucine [cytosol] + Na+ [cytosol]
   Genes: SLC7A6
   Evidence: PMID 14770309, 14770310 Closed in the default model.

718. MAR05611
   alanine [extracellular] + Na+ [extracellular] + proline [cytosol] → alanine [cytosol] + Na+ [cytosol] + proline [extracellular]
   Genes: SLC7A6 or SLC7A5
   Evidence: PMID 14770309, 14770310

719. MAR05738
   alanine [cytosol] + Na+ [extracellular] + proline [extracellular] → alanine [extracellular] + Na+ [cytosol] + proline [cytosol]
   Genes: SLC7A6
   Evidence: PMID 14770309, 14770310 Closed in the default model.

720. MAR05612
   alanine [extracellular] + asparagine [cytosol] + Na+ [extracellular] → alanine [cytosol] + asparagine [extracellular] + Na+ [cytosol]
   Genes: SLC7A6 or SLC1A5
   Evidence: PMID 14770309, 14770310

721. MAR05753
   alanine [cytosol] + asparagine [extracellular] + Na+ [extracellular] → alanine [extracellular] + asparagine [cytosol] + Na+ [cytosol]
   Genes: SLC7A6 or SLC1A5
   Evidence: PMID 14770309, 14770310

722. MAR05613
   alanine [extracellular] + Na+ [extracellular] + valine [cytosol] → alanine [cytosol] + Na+ [cytosol] + valine [extracellular]
   Genes: SLC7A6 or SLC7A5
   Evidence: PMID 14770309, 14770310

723. MAR05768
   alanine [cytosol] + Na+ [extracellular] + valine [extracellular] → alanine [extracellular] + Na+ [cytosol] + valine [cytosol]
   Genes: SLC7A6
   Evidence: PMID 14770309, 14770310 Closed in the default model.

724. MAR05614
   alanine [extracellular] + Na+ [extracellular] + threonine [cytosol] → alanine [cytosol] + Na+ [cytosol] + threonine [extracellular]
   Genes: SLC7A6 or SLC1A5 or SLC1A4
   Evidence: PMID 14770309, 14770310

725. MAR05783
   alanine [cytosol] + Na+ [extracellular] + threonine [extracellular] → alanine [extracellular] + Na+ [cytosol] + threonine [cytosol]
   Genes: SLC7A6 or SLC1A5 or SLC1A4
   Evidence: PMID 14770309, 14770310

726. MAR05615
   alanine [extracellular] + homoserine [cytosol] + Na+ [extracellular] → alanine [cytosol] + homoserine [extracellular] + Na+ [cytosol]
   Genes: SLC7A6 or SLC7A5
   Evidence: PMID 14770309, 14770310

727. MAR05798
   alanine [cytosol] + homoserine [extracellular] + Na+ [extracellular] → alanine [extracellular] + homoserine [cytosol] + Na+ [cytosol]
   Genes: SLC7A6
   Evidence: PMID 14770309, 14770310 Closed in the default model.

728. MAR05616
   alanine [extracellular] + isoleucine [cytosol] + Na+ [extracellular] → alanine [cytosol] + isoleucine [extracellular] + Na+ [cytosol]
   Genes: SLC7A6 or SLC7A5
   Evidence: PMID 14770309, 14770310

729. MAR05813
   alanine [cytosol] + isoleucine [extracellular] + Na+ [extracellular] → alanine [extracellular] + isoleucine [cytosol] + Na+ [cytosol]
   Genes: SLC7A6
   Evidence: PMID 14770309, 14770310 Closed in the default model.

730. MAR05832
   alanine [extracellular] + lysine [cytosol] + Na+ [extracellular] → alanine [cytosol] + lysine [extracellular] + Na+ [cytosol]
   Genes: SLC7A6
   Evidence: PMID 14770309, 14770310 Closed in the default model.

731. MAR05908
   alanine [cytosol] + lysine [extracellular] → alanine [extracellular] + lysine [cytosol]
   Genes: SLC7A9 and SLC7A6 and SLC3A1
   Evidence: PMID 14770309, 14770310 Closed in the default model.

732. MAR05833
   alanine [extracellular] + arginine [cytosol] + Na+ [extracellular] → alanine [cytosol] + arginine [extracellular] + Na+ [cytosol]
   Genes: SLC7A6
   Evidence: PMID 14770309, 14770310 Closed in the default model.

733. MAR05924
   alanine [cytosol] + arginine [extracellular] → alanine [extracellular] + arginine [cytosol]
   Genes: SLC7A9 and SLC7A6 and SLC3A1
   Evidence: PMID 14770309, 14770310 Closed in the default model.

734. MAR05834
   alanine [extracellular] + Na+ [extracellular] + ornithine [cytosol] → alanine [cytosol] + Na+ [cytosol] + ornithine [extracellular]
   Genes: SLC7A6
   Evidence: PMID 14770309, 14770310 Closed in the default model.

735. MAR05940
   alanine [cytosol] + ornithine [extracellular] → alanine [extracellular] + ornithine [cytosol]
   Genes: SLC7A9 and SLC7A6 and SLC3A1
   Evidence: PMID 14770309, 14770310 Closed in the default model.

736. MAR05835
   alanine [extracellular] + histidine [cytosol] + Na+ [extracellular] → alanine [cytosol] + histidine [extracellular] + Na+ [cytosol]
   Genes: SLC7A6
   Evidence: PMID 14770309, 14770310 Closed in the default model.

737. MAR05956
   alanine [cytosol] + histidine [extracellular] → alanine [extracellular] + histidine [cytosol]
   Genes: SLC7A9 and SLC7A6 and SLC3A1
   Evidence: PMID 14770309, 14770310 Closed in the default model.

738. MAR05836
   alanine [extracellular] + citrulline [cytosol] + Na+ [extracellular] → alanine [cytosol] + citrulline [extracellular] + Na+ [cytosol]
   Genes: SLC7A6
   Evidence: PMID 14770309, 14770310 Closed in the default model.

739. MAR05972
   alanine [cytosol] + citrulline [extracellular] → alanine [extracellular] + citrulline [cytosol]
   Genes: SLC7A9 and SLC7A6 and SLC3A1
   Evidence: PMID 14770309, 14770310 Closed in the default model.

740. MAR06372
   alanine [extracellular] + H+ [extracellular] → alanine [cytosol] + H+ [cytosol]
   Genes: SLC36A1 or SLC36A4 or SLC36A3 or SLC36A2
   Evidence: PMID 12748860

741. MAR05113
   alanine [cytosol] → alanine [mitochondria]
   Genes: SFXN1
   Evidence: PMID 30442778

742. MAR04790
   alanine [cytosol] → alanine [peroxisome] Closed in the default model.

743. L-Alanine Reversible Transport via Proton Symport, Lysosomal (MAR00066)
   alanine [lysosome] + H+ [lysosome] ⇌ alanine [cytosol] + H+ [cytosol]
   Genes: SLC36A1
   Evidence: PMID 11390972, 11959859

744. Transport of L-Cystine in Exchange of L-Alanine by B0, +At Transporter (MAR06891)
   alanine [cytosol] + cystine [extracellular] → alanine [extracellular] + cystine [cytosol]
   Genes: SLC7A9 and SLC3A1
   Evidence: PMID 10958334, 19184091, 18195088, 11546643 Closed in the default model.

745. MAR09605
   alanine [extracellular] + H+ [cytosol] + Na+ [extracellular] → alanine [cytosol] + H+ [extracellular] + Na+ [cytosol]
   Genes: SLC38A5

746. Transport of Alanine by Y+Lat1 Or Y+Lat2 with Symporter of H (MAR06863)
   alanine [extracellular] + arginine [cytosol] + H+ [extracellular] → alanine [cytosol] + arginine [extracellular] + H+ [cytosol]
   Genes: (SLC7A6 and SLC3A2) or (SLC7A7 and SLC3A2)
   Evidence: PMID 11546643, 18195088

747. MAR05068
   arginine [extracellular] → arginine [cytosol]
   Genes: SLC7A2 or SLC38A4 or SLC7A1 or SLC7A3
   Evidence: PMID 17466261, 7718542, 10049700, 10072483, 10391915, 10574970, 11004451, 11311135, 11389679, 11557028, 11564694, 11742812, 11827462, 12117417, 12824232, 14574404, 14770310, 7690540, 9751058, 9759917, 12883891, 16288981, 1904693, 4424190, 6432599, 9868191, 15465786, 16082501 Closed in the default model.

748. MAR05578
   arginine [cytosol] + lysine [extracellular] ⇌ arginine [extracellular] + lysine [cytosol]
   Genes: SLC7A6 or SLC7A5 or SLC3A2
   Evidence: PMID 14770309, 14770310

749. MAR05582
   arginine [cytosol] + ornithine [extracellular] ⇌ arginine [extracellular] + ornithine [cytosol]
   Genes: SLC7A6 or SLC7A5
   Evidence: PMID 14770309, 14770310

750. MAR05583
   arginine [cytosol] + histidine [extracellular] ⇌ arginine [extracellular] + histidine [cytosol]
   Genes: SLC7A6 or SLC7A5
   Evidence: PMID 14770309, 14770310

751. MAR05584
   arginine [cytosol] + citrulline [extracellular] ⇌ arginine [extracellular] + citrulline [cytosol]
   Genes: SLC7A6 or SLC7A5
   Evidence: PMID 14770309, 14770310

752. MAR05923
   arginine [extracellular] + glycine [cytosol] → arginine [cytosol] + glycine [extracellular]
   Genes: SLC7A9 and SLC7A6 and SLC3A1
   Evidence: PMID 14770309, 14770310 Closed in the default model.

753. MAR05828
   arginine [cytosol] + glycine [extracellular] + Na+ [extracellular] → arginine [extracellular] + glycine [cytosol] + Na+ [cytosol]
   Genes: SLC7A6
   Evidence: PMID 14770309, 14770310 Closed in the default model.

754. MAR05925
   arginine [extracellular] + glutamine [cytosol] → arginine [cytosol] + glutamine [extracellular]
   Genes: SLC7A9 and SLC7A6 and SLC3A1
   Evidence: PMID 14770309, 14770310 Closed in the default model.

755. MAR05838
   arginine [cytosol] + glutamine [extracellular] + Na+ [extracellular] → arginine [extracellular] + glutamine [cytosol] + Na+ [cytosol]
   Genes: SLC7A6
   Evidence: PMID 14770309, 14770310 Closed in the default model.

756. MAR05926
   arginine [extracellular] + serine [cytosol] → arginine [cytosol] + serine [extracellular]
   Genes: SLC7A9 and SLC7A6 and SLC3A1
   Evidence: PMID 14770309, 14770310 Closed in the default model.

757. MAR05843
   arginine [cytosol] + Na+ [extracellular] + serine [extracellular] → arginine [extracellular] + Na+ [cytosol] + serine [cytosol]
   Genes: SLC7A6
   Evidence: PMID 14770309, 14770310 Closed in the default model.

758. MAR05927
   arginine [extracellular] + methionine [cytosol] → arginine [cytosol] + methionine [extracellular]
   Genes: SLC7A9 and SLC7A6 and SLC3A1
   Evidence: PMID 14770309, 14770310 Closed in the default model.

759. MAR05848
   arginine [cytosol] + methionine [extracellular] + Na+ [extracellular] → arginine [extracellular] + methionine [cytosol] + Na+ [cytosol]
   Genes: SLC7A6
   Evidence: PMID 14770309, 14770310 Closed in the default model.

760. MAR05928
   arginine [extracellular] + tryptophan [cytosol] → arginine [cytosol] + tryptophan [extracellular]
   Genes: SLC7A9 and SLC7A6 and SLC3A1
   Evidence: PMID 14770309, 14770310 Closed in the default model.

761. MAR05853
   arginine [cytosol] + Na+ [extracellular] + tryptophan [extracellular] → arginine [extracellular] + Na+ [cytosol] + tryptophan [cytosol]
   Genes: SLC7A6
   Evidence: PMID 14770309, 14770310 Closed in the default model.

762. MAR05929
   arginine [extracellular] + phenylalanine [cytosol] → arginine [cytosol] + phenylalanine [extracellular]
   Genes: SLC7A9 and SLC7A6 and SLC3A1
   Evidence: PMID 14770309, 14770310 Closed in the default model.

763. MAR05858
   arginine [cytosol] + Na+ [extracellular] + phenylalanine [extracellular] → arginine [extracellular] + Na+ [cytosol] + phenylalanine [cytosol]
   Genes: SLC7A6
   Evidence: PMID 14770309, 14770310 Closed in the default model.

764. MAR05930
   arginine [extracellular] + tyrosine [cytosol] → arginine [cytosol] + tyrosine [extracellular]
   Genes: SLC7A9 and SLC7A6 and SLC3A1
   Evidence: PMID 14770309, 14770310 Closed in the default model.

765. MAR05863
   arginine [cytosol] + Na+ [extracellular] + tyrosine [extracellular] → arginine [extracellular] + Na+ [cytosol] + tyrosine [cytosol]
   Genes: SLC7A6
   Evidence: PMID 14770309, 14770310 Closed in the default model.

766. MAR05931
   arginine [extracellular] + cysteine [cytosol] → arginine [cytosol] + cysteine [extracellular]
   Genes: SLC7A9 and SLC7A6 and SLC3A1
   Evidence: PMID 14770309, 14770310 Closed in the default model.

767. MAR05868
   arginine [cytosol] + cysteine [extracellular] + Na+ [extracellular] → arginine [extracellular] + cysteine [cytosol] + Na+ [cytosol]
   Genes: SLC7A6
   Evidence: PMID 14770309, 14770310 Closed in the default model.

768. MAR05932
   arginine [extracellular] + leucine [cytosol] → arginine [cytosol] + leucine [extracellular]
   Genes: SLC7A9 and SLC7A6 and SLC3A1
   Evidence: PMID 14770309, 14770310 Closed in the default model.

769. MAR05873
   arginine [cytosol] + leucine [extracellular] + Na+ [extracellular] → arginine [extracellular] + leucine [cytosol] + Na+ [cytosol]
   Genes: SLC7A6 or SLC7A7 or SLC3A2
   Evidence: PMID 14770309, 14770310 Closed in the default model.

770. MAR05933
   arginine [extracellular] + proline [cytosol] → arginine [cytosol] + proline [extracellular]
   Genes: SLC7A9 and SLC7A6 and SLC3A1
   Evidence: PMID 14770309, 14770310 Closed in the default model.

771. MAR05878
   arginine [cytosol] + Na+ [extracellular] + proline [extracellular] → arginine [extracellular] + Na+ [cytosol] + proline [cytosol]
   Genes: SLC7A6
   Evidence: PMID 14770309, 14770310 Closed in the default model.

772. MAR05934
   arginine [extracellular] + asparagine [cytosol] → arginine [cytosol] + asparagine [extracellular]
   Genes: SLC7A9 and SLC7A6 and SLC3A1
   Evidence: PMID 14770309, 14770310 Closed in the default model.

773. MAR05883
   arginine [cytosol] + asparagine [extracellular] + Na+ [extracellular] → arginine [extracellular] + asparagine [cytosol] + Na+ [cytosol]
   Genes: SLC7A6
   Evidence: PMID 14770309, 14770310 Closed in the default model.

774. MAR05935
   arginine [extracellular] + valine [cytosol] → arginine [cytosol] + valine [extracellular]
   Genes: SLC7A9 and SLC7A6 and SLC3A1
   Evidence: PMID 14770309, 14770310 Closed in the default model.

775. MAR05888
   arginine [cytosol] + Na+ [extracellular] + valine [extracellular] → arginine [extracellular] + Na+ [cytosol] + valine [cytosol]
   Genes: SLC7A6
   Evidence: PMID 14770309, 14770310 Closed in the default model.

776. MAR05936
   arginine [extracellular] + threonine [cytosol] → arginine [cytosol] + threonine [extracellular]
   Genes: SLC7A9 and SLC7A6 and SLC3A1
   Evidence: PMID 14770309, 14770310 Closed in the default model.

777. MAR05893
   arginine [cytosol] + Na+ [extracellular] + threonine [extracellular] → arginine [extracellular] + Na+ [cytosol] + threonine [cytosol]
   Genes: SLC7A6
   Evidence: PMID 14770309, 14770310 Closed in the default model.

778. MAR05937
   arginine [extracellular] + homoserine [cytosol] → arginine [cytosol] + homoserine [extracellular]
   Genes: SLC7A9 and SLC7A6 and SLC3A1
   Evidence: PMID 14770309, 14770310 Closed in the default model.

779. MAR05898
   arginine [cytosol] + homoserine [extracellular] + Na+ [extracellular] → arginine [extracellular] + homoserine [cytosol] + Na+ [cytosol]
   Genes: SLC7A6
   Evidence: PMID 14770309, 14770310 Closed in the default model.

780. MAR05938
   arginine [extracellular] + isoleucine [cytosol] → arginine [cytosol] + isoleucine [extracellular]
   Genes: SLC7A9 and SLC7A6 and SLC3A1
   Evidence: PMID 14770309, 14770310 Closed in the default model.

781. MAR05903
   arginine [cytosol] + isoleucine [extracellular] + Na+ [extracellular] → arginine [extracellular] + isoleucine [cytosol] + Na+ [cytosol]
   Genes: SLC7A6
   Evidence: PMID 14770309, 14770310 Closed in the default model.

782. MAR08629
   arginine [extracellular] + Na+ [extracellular] → arginine [cytosol] + Na+ [cytosol]
   Genes: SLC6A14 Closed in the default model.

783. MAR06299
   arginine [cytosol] + lysine [mitochondria] + H+ [inner mitochondria] → arginine [mitochondria] + H+ [mitochondria] + lysine [cytosol]
   Genes: SLC25A2
   Evidence: PMID 14598172 Closed in the default model.

784. MAR06300
   arginine [mitochondria] + lysine [cytosol] + H+ [inner mitochondria] → arginine [cytosol] + H+ [mitochondria] + lysine [mitochondria]
   Genes: SLC25A2
   Evidence: PMID 14598172 Closed in the default model.

785. MAR06308
   arginine [cytosol] + ornithine [mitochondria] + H+ [inner mitochondria] → arginine [mitochondria] + H+ [mitochondria] + ornithine [cytosol]
   Genes: SLC25A15 or SLC25A2
   Evidence: PMID 14598172

786. MAR06307
   arginine [mitochondria] + ornithine [cytosol] + H+ [inner mitochondria] → arginine [cytosol] + H+ [mitochondria] + ornithine [mitochondria]
   Genes: SLC25A15 or SLC25A2
   Evidence: PMID 14598172

787. MAR06310
   arginine [cytosol] + histidine [mitochondria] + H+ [inner mitochondria] → arginine [mitochondria] + H+ [mitochondria] + histidine [cytosol]
   Genes: SLC25A2
   Evidence: PMID 14598172 Closed in the default model.

788. MAR06309
   arginine [mitochondria] + H+ [cytosol] + histidine [cytosol] → arginine [cytosol] + H+ [mitochondria] + histidine [mitochondria]
   Genes: SLC25A2
   Evidence: PMID 14598172 Closed in the default model.

789. MAR06312
   arginine [cytosol] + citrulline [mitochondria] + H+ [inner mitochondria] → arginine [mitochondria] + citrulline [cytosol] + H+ [mitochondria]
   Genes: SLC25A2
   Evidence: PMID 14598172 Closed in the default model.

790. MAR06311
   arginine [mitochondria] + citrulline [cytosol] + H+ [cytosol] → arginine [cytosol] + citrulline [mitochondria] + H+ [mitochondria]
   Genes: SLC25A2
   Evidence: PMID 14598172 Closed in the default model.

791. MAR06323
   arginine [cytosol] + H+ [inner mitochondria] → arginine [mitochondria] + H+ [mitochondria]
   Genes: SLC25A15 or SLC25A2
   Evidence: PMID 14598172, 18406340

792. MAR06324
   arginine [mitochondria] + H+ [cytosol] → arginine [cytosol] + H+ [mitochondria]
   Genes: SLC25A15 or SLC25A2
   Evidence: PMID 14598172, 8132483

793. Arginine Mitochondrial Transport via Ornithine Carrier (MAR00079), EC 4.3.2.1
   arginine [cytosol] + H+ [mitochondria] ⇌ arginine [mitochondria] + H+ [cytosol]
   Genes: SLC25A15 or SLC25A2
   Evidence: PMID 14598172

794. Transport of Glutamine by Y+Lat1 Or Y+Lat2 with Symporter of H (MAR06897)
   arginine [cytosol] + glutamine [extracellular] + H+ [extracellular] → arginine [extracellular] + glutamine [cytosol] + H+ [cytosol]
   Genes: (SLC7A6 and SLC3A2) or (SLC7A7 and SLC3A2)
   Evidence: PMID 11546643, 18195088

795. MAR09592
   arginine [extracellular] + chloride [extracellular] + 2 Na+ [extracellular] → arginine [cytosol] + chloride [cytosol] + 2 Na+ [cytosol]
   Genes: SLC6A9 or SLC6A14 Closed in the default model.

796. Transport of L-Histidine by Y+Lat1 Or Y+Lat2 Transporters (MAR07102)
   arginine [cytosol] + histidine [extracellular] + Na+ [extracellular] → arginine [extracellular] + histidine [cytosol] + Na+ [cytosol]
   Genes: (SLC7A6 and SLC3A2) or (SLC7A7 and SLC3A2)
   Evidence: PMID 11546643, 18195088